universal_model_io (krotlkpt/D_glgC_FBA): Keratan sulfate biosynthesis
Organism: an organism or community that the file does not name
59 reactions.
The model file names no subsystems; reactions are grouped by the subsystem or pathway that their identifiers have in BiGG, VMH, KEGG or MetaCyc, so a group may be only a fragment of its pathway.

reaction | equation | compartment | EC | gene rule | PMID
G14T18g: Beta-N-acetylglucosaminylglycopeptide beta-1,4-galactosyltransferase, Golgi | Core4 g + 2 UDPgalactose → 2 H+ + Keratan sulfate II biosynthesis, precursor 1 + 2 UDP C9H11N2O12P2 | Golgi apparatus | - | - | -
S23T4g: Beta-galactoside alpha-2,3-sialyltransferase | CMP-N-acetylneuraminate + Keratan sulfate II biosynthesis, precursor 1 → CMP C9H12N3O8P + H+ + Keratan sulfate II boisynthesis, precursor 2 | Golgi apparatus | - | - | -
AG13T16g: N-acetyllactosaminide beta-1,3-N-acetylglucosaminyltransferase, Golgi apparatus | Keratan sulfate II boisynthesis, precursor 2 + UDP-N-acetyl-D-glucosamine → H+ + Keratan sulfate II biosynthesis, precursor 3 + UDP C9H11N2O12P2 | Golgi apparatus | - | - | -
G14T19g: Beta-N-acetylglucosaminylglycopeptide beta-1,4-galactosyltransferase, Golgi | Keratan sulfate II biosynthesis, precursor 3 + UDPgalactose → H+ + Keratan sulfate II biosynthesis, precursor 4 + UDP C9H11N2O12P2 | Golgi apparatus | - | - | -
AG13T17g: N-acetyllactosaminide beta-1,3-N-acetylglucosaminyltransferase, Golgi apparatus | Keratan sulfate II biosynthesis, precursor 4 + UDP-N-acetyl-D-glucosamine → H+ + Keratan sulfate II biosynthesis, precursor 5 + UDP C9H11N2O12P2 | Golgi apparatus | - | - | -
S6T16g: Galactose/N-acetylglucosamine 6-O-sulfotransferase, Golgi apparatus | Keratan sulfate II biosynthesis, precursor 5 + 3'-Phosphoadenylyl sulfate → H+ + Keratan sulfate II biosynthesis, precursor 6 + Adenosine 3',5'-bisphosphate | Golgi apparatus | - | - | -
G14T20g: Beta-N-acetylglucosaminylglycopeptide beta-1,4-galactosyltransferase, Golgi | Keratan sulfate II biosynthesis, precursor 6 + UDPgalactose → H+ + Keratan sulfate II biosynthesis, precursor 7 + UDP C9H11N2O12P2 | Golgi apparatus | - | - | -
AG13T18g: N-acetyllactosaminide beta-1,3-N-acetylglucosaminyltransferase, Golgi apparatus | Keratan sulfate II biosynthesis, precursor 7 + UDP-N-acetyl-D-glucosamine → H+ + Keratan sulfate II biosynthesis, precursor 8 + UDP C9H11N2O12P2 | Golgi apparatus | - | - | -
S6T17g: Galactose/N-acetylglucosamine 6-O-sulfotransferase, Golgi apparatus | Keratan sulfate II biosynthesis, precursor 8 + 3'-Phosphoadenylyl sulfate → H+ + Keratan sulfate II biosynthesis, precursor 9 + Adenosine 3',5'-bisphosphate | Golgi apparatus | - | - | -
G14T21g: Beta-N-acetylglucosaminylglycopeptide beta-1,4-galactosyltransferase, Golgi | Keratan sulfate II biosynthesis, precursor 9 + UDPgalactose → H+ + Keratan sulfate II biosynthesis, precursor 10 + UDP C9H11N2O12P2 | Golgi apparatus | - | - | -
S6T18g: Galactose/N-acetylglucosamine 6-O-sulfotransferase, Golgi apparatus | Keratan sulfate II biosynthesis, precursor 10 + 3'-Phosphoadenylyl sulfate → H+ + Keratan sulfate II (core 4-linked) + Adenosine 3',5'-bisphosphate | Golgi apparatus | - | - | -
S23T2g: Beta-galactoside alpha-2,3-sialyltransferase (core 2) | CMP-N-acetylneuraminate + Core2 g → CMP C9H12N3O8P + H+ + Keratan sulfate II biosynthesis, precursor 1 | Golgi apparatus | - | - | -
G14T2g: Beta-N-acetylglucosaminylglycopeptide beta-1,4-galactosyltransferase, Golgi | Keratan sulfate II biosynthesis, precursor 1 + UDPgalactose → H+ + Keratan sulfate II biosynthesis, precursor 2 + UDP C9H11N2O12P2 | Golgi apparatus | - | - | -
AG13T1g: N-acetyllactosaminide beta-1,3-N-acetylglucosaminyltransferase, Golgi apparatus | Keratan sulfate II biosynthesis, precursor 2 + UDP-N-acetyl-D-glucosamine → H+ + Keratan sulfate II biosynthesis, precursor 3 + UDP C9H11N2O12P2 | Golgi apparatus | - | - | -
G14T3g: Beta-N-acetylglucosaminylglycopeptide beta-1,4-galactosyltransferase, Golgi | Keratan sulfate II biosynthesis, precursor 3 + UDPgalactose → H+ + Keratan sulfate II biosynthesis, precursor 4 + UDP C9H11N2O12P2 | Golgi apparatus | - | - | -
AG13T2g: N-acetyllactosaminide beta-1,3-N-acetylglucosaminyltransferase, Golgi apparatus | Keratan sulfate II biosynthesis, precursor 4 + UDP-N-acetyl-D-glucosamine → H+ + Keratan sulfate II biosynthesis, precursor 5 + UDP C9H11N2O12P2 | Golgi apparatus | - | - | -
S6T1g: Galactose/N-acetylglucosamine 6-O-sulfotransferase, Golgi apparatus | Keratan sulfate II biosynthesis, precursor 5 + 3'-Phosphoadenylyl sulfate → H+ + Keratan sulfate II biosynthesis, precursor 6 + Adenosine 3',5'-bisphosphate | Golgi apparatus | - | - | -
G14T4g: Beta-N-acetylglucosaminylglycopeptide beta-1,4-galactosyltransferase, Golgi | Keratan sulfate II biosynthesis, precursor 6 + UDPgalactose → H+ + Keratan sulfate II biosynthesis, precursor 7 + UDP C9H11N2O12P2 | Golgi apparatus | - | - | -
AG13T3g: N-acetyllactosaminide beta-1,3-N-acetylglucosaminyltransferase, Golgi apparatus | Keratan sulfate II biosynthesis, precursor 7 + UDP-N-acetyl-D-glucosamine → H+ + Keratan sulfate II biosynthesis, precursor 8 + UDP C9H11N2O12P2 | Golgi apparatus | - | - | -
S6T2g: Galactose/N-acetylglucosamine 6-O-sulfotransferase, Golgi apparatus | Keratan sulfate II biosynthesis, precursor 8 + 3'-Phosphoadenylyl sulfate → H+ + Keratan sulfate II biosynthesis, precursor 9 + Adenosine 3',5'-bisphosphate | Golgi apparatus | - | - | -
G14T5g: Beta-N-acetylglucosaminylglycopeptide beta-1,4-galactosyltransferase, Golgi | Keratan sulfate II biosynthesis, precursor 9 + UDPgalactose → H+ + Keratan sulfate II biosynthesis, precursor 10 + UDP C9H11N2O12P2 | Golgi apparatus | - | - | -
S6T3g: Galactose/N-acetylglucosamine 6-O-sulfotransferase, Golgi apparatus | Keratan sulfate II biosynthesis, precursor 10 + 3'-Phosphoadenylyl sulfate → H+ + Keratan sulfate II (core 2-linked) + Adenosine 3',5'-bisphosphate | Golgi apparatus | - | - | -
S23T3g: Beta-galactoside alpha-2,3-sialyltransferase (complex N-glycan) | CMP-N-acetylneuraminate + {[galactosyl-(1,4)-N-Acetyl-glucosaminyl-(1,2)-mannosyl-(1,3)-],[N-acetyl-glucosaminyl-(1,2)-mannosyl-(1,6)-]mannosyl-(1,4)-N-acetyl-glucosaminyl-(1,4)-[fucosyl-(1,6)]-N-acetyl-glucosaminyl}asparagine → CMP C9H12N3O8P + H+ + Keratan sulfate I biosynthesis, precursor 1 | Golgi apparatus | - | - | -
AG13T4g: N-acetyllactosaminide beta-1,3-N-acetylglucosaminyltransferase, Golgi apparatus | Keratan sulfate I biosynthesis, precursor 1 + UDP-N-acetyl-D-glucosamine → H+ + Keratan sulfate I biosynthesis, precursor 2 + UDP C9H11N2O12P2 | Golgi apparatus | - | - | -
G14T6g: Beta-N-acetylglucosaminylglycopeptide beta-1,4-galactosyltransferase, Golgi | Keratan sulfate I biosynthesis, precursor 2 + UDPgalactose → H+ + Keratan sulfate I biosynthesis, precursor 3 + UDP C9H11N2O12P2 | Golgi apparatus | - | - | -
AG13T5g: N-acetyllactosaminide beta-1,3-N-acetylglucosaminyltransferase, Golgi apparatus | Keratan sulfate I biosynthesis, precursor 3 + UDP-N-acetyl-D-glucosamine → H+ + Keratan sulfate I biosynthesis, precursor 4 + UDP C9H11N2O12P2 | Golgi apparatus | - | - | -
S6T4g: Galactose/N-acetylglucosamine 6-O-sulfotransferase, Golgi apparatus | Keratan sulfate I biosynthesis, precursor 4 + 3'-Phosphoadenylyl sulfate → H+ + Keratan sulfate I biosynthesis, precursor 5 + Adenosine 3',5'-bisphosphate | Golgi apparatus | - | - | -
G14T7g: Beta-N-acetylglucosaminylglycopeptide beta-1,4-galactosyltransferase, Golgi | Keratan sulfate I biosynthesis, precursor 5 + UDPgalactose → H+ + Keratan sulfate I biosynthesis, precursor 6 + UDP C9H11N2O12P2 | Golgi apparatus | - | - | -
AG13T6g: N-acetyllactosaminide beta-1,3-N-acetylglucosaminyltransferase, Golgi apparatus | Keratan sulfate I biosynthesis, precursor 6 + UDP-N-acetyl-D-glucosamine → H+ + Keratan sulfate I biosynthesis, precursor 7 + UDP C9H11N2O12P2 | Golgi apparatus | - | - | -
S6T5g: Galactose/N-acetylglucosamine 6-O-sulfotransferase, Golgi apparatus | Keratan sulfate I biosynthesis, precursor 7 + 3'-Phosphoadenylyl sulfate → H+ + Keratan sulfate I biosynthesis, precursor 8 + Adenosine 3',5'-bisphosphate | Golgi apparatus | - | - | -
G14T8g: Beta-N-acetylglucosaminylglycopeptide beta-1,4-galactosyltransferase, Golgi | Keratan sulfate I biosynthesis, precursor 8 + UDPgalactose → H+ + Keratan sulfate I biosynthesis, precursor 9 + UDP C9H11N2O12P2 | Golgi apparatus | - | - | -
AG13T7g: N-acetyllactosaminide beta-1,3-N-acetylglucosaminyltransferase, Golgi apparatus | Keratan sulfate I biosynthesis, precursor 9 + UDP-N-acetyl-D-glucosamine → H+ + Keratan sulfate I biosynthesis, precursor 10 + UDP C9H11N2O12P2 | Golgi apparatus | - | - | -
S6T6g: Galactose/N-acetylglucosamine 6-O-sulfotransferase, Golgi apparatus | Keratan sulfate I biosynthesis, precursor 10 + 3'-Phosphoadenylyl sulfate → H+ + Keratan sulfate I biosynthesis, precursor 11 + Adenosine 3',5'-bisphosphate | Golgi apparatus | - | - | -
G14T9g: Beta-N-acetylglucosaminylglycopeptide beta-1,4-galactosyltransferase, Golgi | Keratan sulfate I biosynthesis, precursor 11 + UDPgalactose → H+ + Keratan sulfate I biosynthesis, precursor 12 + UDP C9H11N2O12P2 | Golgi apparatus | - | - | -
AG13T8g: N-acetyllactosaminide beta-1,3-N-acetylglucosaminyltransferase, Golgi apparatus | Keratan sulfate I biosynthesis, precursor 12 + UDP-N-acetyl-D-glucosamine → H+ + Keratan sulfate I biosynthesis, precursor 13 + UDP C9H11N2O12P2 | Golgi apparatus | - | - | -
S6T7g: Galactose/N-acetylglucosamine 6-O-sulfotransferase, Golgi apparatus | Keratan sulfate I biosynthesis, precursor 13 + 3'-Phosphoadenylyl sulfate → H+ + Keratan sulfate I biosynthesis, precursor 14 + Adenosine 3',5'-bisphosphate | Golgi apparatus | - | - | -
G14T10g: Beta-N-acetylglucosaminylglycopeptide beta-1,4-galactosyltransferase, Golgi | Keratan sulfate I biosynthesis, precursor 14 + UDPgalactose → H+ + Keratan sulfate I biosynthesis, precursor 15 + UDP C9H11N2O12P2 | Golgi apparatus | - | - | -
AG13T9g: N-acetyllactosaminide beta-1,3-N-acetylglucosaminyltransferase, Golgi apparatus | Keratan sulfate I biosynthesis, precursor 15 + UDP-N-acetyl-D-glucosamine → H+ + Keratan sulfate I biosynthesis, precursor 16 + UDP C9H11N2O12P2 | Golgi apparatus | - | - | -
S6T8g: Galactose/N-acetylglucosamine 6-O-sulfotransferase, Golgi apparatus | Keratan sulfate I biosynthesis, precursor 16 + 3'-Phosphoadenylyl sulfate → H+ + Keratan sulfate I biosynthesis, precursor 17 + Adenosine 3',5'-bisphosphate | Golgi apparatus | - | - | -
G14T11g: Beta-N-acetylglucosaminylglycopeptide beta-1,4-galactosyltransferase, Golgi | Keratan sulfate I biosynthesis, precursor 17 + UDPgalactose → H+ + Keratan sulfate I biosynthesis, precursor 18 + UDP C9H11N2O12P2 | Golgi apparatus | - | - | -
AG13T10g: N-acetyllactosaminide beta-1,3-N-acetylglucosaminyltransferase, Golgi apparatus | Keratan sulfate I biosynthesis, precursor 18 + UDP-N-acetyl-D-glucosamine → H+ + Keratan sulfate I biosynthesis, precursor 19 + UDP C9H11N2O12P2 | Golgi apparatus | - | - | -
S6T9g: Galactose/N-acetylglucosamine 6-O-sulfotransferase, Golgi apparatus | Keratan sulfate I biosynthesis, precursor 19 + 3'-Phosphoadenylyl sulfate → H+ + Keratan sulfate I biosynthesis, precursor 20 + Adenosine 3',5'-bisphosphate | Golgi apparatus | - | - | -
G14T12g: Beta-N-acetylglucosaminylglycopeptide beta-1,4-galactosyltransferase, Golgi | Keratan sulfate I biosynthesis, precursor 20 + UDPgalactose → H+ + Keratan sulfate I biosynthesis, precursor 21 + UDP C9H11N2O12P2 | Golgi apparatus | - | - | -
AG13T11g: N-acetyllactosaminide beta-1,3-N-acetylglucosaminyltransferase, Golgi apparatus | Keratan sulfate I biosynthesis, precursor 21 + UDP-N-acetyl-D-glucosamine → H+ + Keratan sulfate I biosynthesis, precursor 22 + UDP C9H11N2O12P2 | Golgi apparatus | - | - | -
S6T10g: Galactose/N-acetylglucosamine 6-O-sulfotransferase, Golgi apparatus | Keratan sulfate I biosynthesis, precursor 22 + 3'-Phosphoadenylyl sulfate → H+ + Keratan sulfate I biosynthesis, precursor 23 + Adenosine 3',5'-bisphosphate | Golgi apparatus | - | - | -
G14T13g: Beta-N-acetylglucosaminylglycopeptide beta-1,4-galactosyltransferase, Golgi | Keratan sulfate I biosynthesis, precursor 23 + UDPgalactose → H+ + Keratan sulfate I biosynthesis, precursor 24 + UDP C9H11N2O12P2 | Golgi apparatus | - | - | -
AG13T12g: N-acetyllactosaminide beta-1,3-N-acetylglucosaminyltransferase, Golgi apparatus | Keratan sulfate I biosynthesis, precursor 24 + UDP-N-acetyl-D-glucosamine → H+ + Keratan sulfate I biosynthesis, precursor 25 + UDP C9H11N2O12P2 | Golgi apparatus | - | - | -
S6T11g: Galactose/N-acetylglucosamine 6-O-sulfotransferase, Golgi apparatus | Keratan sulfate I biosynthesis, precursor 25 + 3'-Phosphoadenylyl sulfate → H+ + Keratan sulfate I biosynthesis, precursor 26 + Adenosine 3',5'-bisphosphate | Golgi apparatus | - | - | -
G14T14g: Beta-N-acetylglucosaminylglycopeptide beta-1,4-galactosyltransferase, Golgi | Keratan sulfate I biosynthesis, precursor 26 + UDPgalactose → H+ + Keratan sulfate I biosynthesis, precursor 27 + UDP C9H11N2O12P2 | Golgi apparatus | - | - | -
AG13T13g: N-acetyllactosaminide beta-1,3-N-acetylglucosaminyltransferase, Golgi apparatus | Keratan sulfate I biosynthesis, precursor 27 + UDP-N-acetyl-D-glucosamine → H+ + Keratan sulfate I biosynthesis, precursor 28 + UDP C9H11N2O12P2 | Golgi apparatus | - | - | -
S6T12g: Galactose/N-acetylglucosamine 6-O-sulfotransferase, Golgi apparatus | Keratan sulfate I biosynthesis, precursor 28 + 3'-Phosphoadenylyl sulfate → H+ + Keratan sulfate I biosynthesis, precursor 29 + Adenosine 3',5'-bisphosphate | Golgi apparatus | - | - | -
G14T15g: Beta-N-acetylglucosaminylglycopeptide beta-1,4-galactosyltransferase, Golgi | Keratan sulfate I biosynthesis, precursor 29 + UDPgalactose → H+ + Keratan sulfate I biosynthesis, precursor 30 + UDP C9H11N2O12P2 | Golgi apparatus | - | - | -
AG13T14g: N-acetyllactosaminide beta-1,3-N-acetylglucosaminyltransferase, Golgi apparatus | Keratan sulfate I biosynthesis, precursor 30 + UDP-N-acetyl-D-glucosamine → H+ + Keratan sulfate I biosynthesis, precursor 31 + UDP C9H11N2O12P2 | Golgi apparatus | - | - | -
S6T13g: Galactose/N-acetylglucosamine 6-O-sulfotransferase, Golgi apparatus | Keratan sulfate I biosynthesis, precursor 31 + 3'-Phosphoadenylyl sulfate → H+ + Keratan sulfate I biosynthesis, precursor 32 + Adenosine 3',5'-bisphosphate | Golgi apparatus | - | - | -
G14T16g: Beta-N-acetylglucosaminylglycopeptide beta-1,4-galactosyltransferase, Golgi | Keratan sulfate I biosynthesis, precursor 32 + UDPgalactose → H+ + Keratan sulfate I biosynthesis, precursor 33 + UDP C9H11N2O12P2 | Golgi apparatus | - | - | -
AG13T15g: N-acetyllactosaminide beta-1,3-N-acetylglucosaminyltransferase, Golgi apparatus | Keratan sulfate I biosynthesis, precursor 33 + UDP-N-acetyl-D-glucosamine → H+ + Keratan sulfate I biosynthesis, precursor 34 + UDP C9H11N2O12P2 | Golgi apparatus | - | - | -
S6T14g: Galactose/N-acetylglucosamine 6-O-sulfotransferase, Golgi apparatus | Keratan sulfate I biosynthesis, precursor 34 + 3'-Phosphoadenylyl sulfate → H+ + Keratan sulfate I biosynthesis, precursor 35 + Adenosine 3',5'-bisphosphate | Golgi apparatus | - | - | -
G14T17g: Beta-N-acetylglucosaminylglycopeptide beta-1,4-galactosyltransferase, Golgi | Keratan sulfate I biosynthesis, precursor 35 + UDPgalactose → H+ + Keratan sulfate I biosynthesis, precursor 36 + UDP C9H11N2O12P2 | Golgi apparatus | - | - | -
S6T15g: Galactose/N-acetylglucosamine 6-O-sulfotransferase, Golgi apparatus | Keratan sulfate I biosynthesis, precursor 36 + 3'-Phosphoadenylyl sulfate → H+ + Keratan sulfate I + Adenosine 3',5'-bisphosphate | Golgi apparatus | - | - | -